Nostoc-punctiforme (paromita98/RECONSTRUCTION-OF-GENOME-SCALE-METABOLIC-MODEL): melatonin degradation I
Organism: Nostoc punctiforme
21 reactions.

- UDPglucuronate + Estrone <=> UDP + Estrone glucuronide in the cytosol. UDPglucuronate beta-D-glucuronosyltransferase(acceptor-unspecific) (EC 2.4.1.17), no gene assigned.
- 2 H+ + 2 UDPglucuronate + Bilirubin => 2 UDP + Bilirubin-bisglucuronoside in the cytosol. UDPglucuronate beta-D-glucuronosyltransferase(acceptor-unspecific) (EC 2.4.1.17), no gene assigned.
- UDPglucuronate + Androsterone <=> UDP + Androsterone glucuronide in the cytosol. UDPglucuronate beta-D-glucuronosyltransferase(acceptor-unspecific) (EC 2.4.1.17), no gene assigned.
- UDPglucuronate + Testosterone <=> UDP + Testosterone glucuronide in the cytosol. 17beta-hydroxysteroid UDP-glucuronosyltransferase (EC 2.4.1.17), no gene assigned.
- H+ + UDPglucuronate + Tretin M => UDP + Retinoyl glucuronide in the cytosol. rxn02078 (EC 2.4.1.17), no gene assigned.
- UDPglucuronate + Estradiol <=> UDP + Estradiol-17beta 3-glucuronide in the cytosol. UDPglucuronate beta-D-glucuronosyltransferase(acceptor-unspecific) (EC 2.4.1.17), no gene assigned.
- UDPglucuronate + Etiocholan-3alpha-ol-17-one <=> UDP + Etiocholan-3alpha-ol-17-one 3-glucuronide in the cytosol. UDPglucuronate beta-D-glucuronosyltransferase(acceptor-unspecific) (EC 2.4.1.17), no gene assigned.
- UDPglucuronate + 2-Methoxyestrone <=> UDP + 2-Methoxyestrone 3-glucuronide in the cytosol. UDPglucuronate beta-D-glucuronosyltransferase(acceptor-unspecific) (EC 2.4.1.17), no gene assigned.
- UDPglucuronate + 2-Methoxyestradiol-17beta <=> UDP + 2-Methoxy-estradiol-17beta 3-glucuronide in the cytosol. UDPglucuronate beta-D-glucuronosyltransferase(acceptor-unspecific) (EC 2.4.1.17), no gene assigned.
- UDPglucuronate + Estriol <=> UDP + 16-Glucuronide-estriol in the cytosol. UDPglucuronate beta-D-glucuronosyltransferase(acceptor-unspecific) (EC 2.4.1.17), no gene assigned.
- UDPglucuronate + Trichloroethanol <=> UDP + Urochloralic acid in the cytosol. UDP-glucuronate beta-D-glucuronosyltransferase (EC 2.4.1.17), no gene assigned.
- 3-phosphoadenylylsulfate + Phenol => H+ + Adenosine 3-5-bisphosphate + Arylsulfate in the cytosol. 3'-Phosphoadenylylsulfate:phenol sulfotransferase (EC 2.8.2.1), no gene assigned.
- UDPglucuronate + SN-38 <=> UDP + SN-38G in the cytosol. rxn11787 (EC 2.4.1.17), no gene assigned.
- UDPglucuronate + Codeine <=> UDP + Codeine-6-glucuronide in the cytosol. rxn11789 (EC 2.4.1.17), no gene assigned.
- UDPglucuronate + Morphine <=> UDP + Morphine-3-glucuronide in the cytosol. rxn11790 (EC 2.4.1.17), no gene assigned.
- UDPglucuronate + Morphine <=> UDP + Morphine-6-glucuronide in the cytosol. rxn11791 (EC 2.4.1.17), no gene assigned.
- UDPglucuronate + ROH <=> UDP + Glucuronide in the cytosol. UDPglucuronate beta-D-glucuronosyltransferase (acceptor-unspecific) (EC 2.4.1.17), no gene assigned.
- H2O + UDPglucuronate => UDP + Glucuronate in the cytosol. UDP-glucuronate glucuronohydrolase (EC 2.4.1.17), no gene assigned.
- H2O + UDPglucuronate => UDP + beta-D-Glucuronic acid in the cytosol. UDP-glucuronate glucuronohydrolase (EC 2.4.1.17), no gene assigned.
- UDPglucuronate + 4-(Methylnitrosamino)-1-(3-pyridyl)-1-butanol <=> UDP + 4-(Methylnitrosamino)-1-(3-pyridyl)-1-butanol glucuronide in the cytosol. R09426 (EC 2.4.1.17), no gene assigned.
- H+ + UDPglucuronate + 4-(Methylnitrosamino)-1-(3-pyridyl)-1-butanol <=> UDP + NNAL-N-glucuronide in the cytosol. R09427 (EC 2.4.1.17), no gene assigned.